GCA_001729785.1 (dienerlab/2026_strain_course): ethylene biosynthesis II (microbes)
Organism: an organism or community that the file does not name
7 reactions and 7 genes.

1. L-Glutamate 5-semialdehyde:NAD+ oxidoreductase (rxn00183_c0), EC 1.2.1.88
   H2O + NAD + L-Glutamate5-semialdehyde => 2 H+ + NADH + L-Glutamate  (cytosol)
   Genes: CP017183_1_1517 or CP017183_1_2067 or CP017183_1_2127 or CP017183_1_3573 or CP017183_1_3857 or CP017183_1_4143 or CP017183_1_582

2. L-glutamate 5-semialdehyde dehydratase (spontaneous) (rxn02374_c0)
   L-Glutamate5-semialdehyde => H2O + H+ + 1-Pyrroline-5-carboxylate  (cytosol)

3. (S)-1-pyrroline-5-carboxylate:NAD+ oxidoreductase (rxn00503_c0), EC 1.2.1.88
   2 H2O + NAD + 1-Pyrroline-5-carboxylate => H+ + NADH + L-Glutamate  (cytosol)
   Genes: CP017183_1_1517 or CP017183_1_2067 or CP017183_1_2127 or CP017183_1_3573 or CP017183_1_3857 or CP017183_1_4143 or CP017183_1_582

4. (S)-1-pyrroline-5-carboxylate:NADP+ oxidoreductase (rxn00504_c0), EC 1.2.1.88
   2 H2O + NADP + 1-Pyrroline-5-carboxylate => H+ + NADPH + L-Glutamate  (cytosol)
   Genes: CP017183_1_1517 or CP017183_1_2067 or CP017183_1_2127 or CP017183_1_3573 or CP017183_1_3857 or CP017183_1_4143 or CP017183_1_582

5. L-1-Pyrroline-3-hydroxy-5-carboxylate:NAD+ oxidoreductase (rxn03071_c0), EC 1.2.1.88
   2 H2O + NAD + 3-Hydroxy-L-1-pyrroline-5-carboxylate <=> H+ + NADH + 4-Hydroxy-L-glutamate  (cytosol)
   Genes: CP017183_1_1517 or CP017183_1_2067 or CP017183_1_2127 or CP017183_1_3573 or CP017183_1_3857 or CP017183_1_4143 or CP017183_1_582

6. L-1-Pyrroline-3-hydroxy-5-carboxylate:NADP+ oxidoreductase (rxn03072_c0), EC 1.2.1.88
   2 H2O + NADP + 3-Hydroxy-L-1-pyrroline-5-carboxylate <=> H+ + NADPH + 4-Hydroxy-L-glutamate  (cytosol)
   Genes: CP017183_1_1517 or CP017183_1_2067 or CP017183_1_2127 or CP017183_1_3573 or CP017183_1_3857 or CP017183_1_4143 or CP017183_1_582

7. L-erythro-4-Hydroxyglutamate:NAD+ oxidoreductase (rxn03424_c0), EC 1.2.1.88
   2 H+ + NADH + 4-Hydroxy-L-glutamate <=> H2O + NAD + L-4-Hydroxyglutamatesemialdehyde  (cytosol)
   Genes: CP017183_1_1517 or CP017183_1_2067 or CP017183_1_2127 or CP017183_1_3573 or CP017183_1_3857 or CP017183_1_4143 or CP017183_1_582

Genes: CP017183_1_1517, CP017183_1_2067, CP017183_1_2127, CP017183_1_3573, CP017183_1_3857, CP017183_1_4143, CP017183_1_582